Generated by homology with MetaCyc database (JunGeng/Microbiota-D3): oleate biosynthesis IV (anaerobic)
Organism: Eubacterium ventriosum ATCC 27560
6 reactions and 2 genes.

1. (7Z)-3-oxo-hexadec-7-enoyl-[acp] reductase (RXN-16622), EC 1.1.1.100
   7Z-3-oxo-hexadec-7-enoyl-ACPs + NADPH + H+ -> 3R-7Z-3-hydroxy-hexadec-7-enoyl-ACPs + NADP+  (system)
   Genes: fabG [WP_040446357.1]

2. (9Z)-3-oxo-octadec-9-enoyl-[acp] reductase (RXN-16626), EC 1.1.1.100
   9Z-3-oxo-octadec-9-enoyl-ACPs + NADPH + H+ -> 3R-9Z-3-hydroxy-octadec-9-enoyl-ACPs + NADP+  (system)
   Genes: fabG [WP_040446357.1]

3. (2E,5Z)-tetradeca-2,5-dienoyl-[acp] reductase (RXN-16620), EC 1.3.1.9
   2E-5Z-tetradeca-2-5-dienoyl-ACPs + NADH + H+ -> 5Z-tetradec-5-enoyl-ACPs + NAD+  (system)
   Genes: fabK [WP_005360557.1]

4. (5Z)-3-oxo-tetradec-5-enoyl-[acyl-carrier-protein] reductase (RXN-16616), EC 1.1.1.100
   5Z-3-oxo-tetradec-5-enoyl-ACPs + NADPH + H+ -> 3R-5Z-3-hydroxy-tetradec-5-enoyl-ACPs + NADP+  (system)
   Genes: fabG [WP_040446357.1]

5. (2E,7Z)-hexadeca-2,7-dienoyl-[acp] (RXN-16624), EC 1.3.1.9
   2E-7Z-hexadeca-2-7-dienoyl-ACPs + NADH + H+ -> 7Z-hexadec-7-enoyl-ACPs + NAD+  (system)
   Genes: fabK [WP_005360557.1]

6. (2E,9Z)-octadeca-2,9-dienoyl-[acp] reductase (RXN-16628), EC 1.3.1.9
   2E-9Z-octadeca-2-9-dienoyl-ACPs + NADH + H+ -> NAD+ + O-(S-(9Z)-octadecenoylpantetheine-4'-phosphoryl)-L-serine residue  (system)
   Genes: fabK [WP_005360557.1]

Genes: fabG, fabK